Tetracycline biosynthesis in Staphylococcus aureus subsp. aureus M013
Subsystem of Path2Models BMID000000141873, a genome-scale metabolic model of Staphylococcus aureus subsp. aureus M013. It holds 1 reaction and 6 genes.
The model assigns no subsystems; reactions are grouped by the KEGG pathway of their KEGG reaction, so a group may be only a fragment of its pathway. Arrows are two-way because the pipeline did not curate directions.

1. Acetyl-CoA:carbon-dioxide ligase (ADP-forming) (MNXR358_i), EC 6.4.1.2
   H(+) + malonyl-CoA(5-) + ADP + phosphate <=> acetyl-CoA(4-) + ATP + bicarbonate  (intracellular)
   Genes: M013TW_1542 or M013TW_1543 or M013TW_1622 or M013TW_1626 or M013TW_1712 or M013TW_1713